Lactobacillus plantarum strain ER (Tjmoutinho/Lactobacillus): Reactions with no subsystem (part 1 of 2)
Organism: Lactiplantibacillus plantarum
285 reactions and 254 genes.

reaction | equation | compartment | EC | gene rule | PMID
N-Acyl-L-aspartate amidohydrolase | H2O + N-Acyl-L-aspartate <=> L-Aspartate + Carboxylic acid | cytosol | 3.5.1.15 | 1590_._199_._peg_._2850 | -
aminopeptidase | H2O + gly-asp-L <=> Glycine + L-Aspartate | cytosol | 3.4.13.18 | (1590_._199_._peg_._443 or 1590_._199_._peg_._444) or 1590_._199_._peg_._3391 | -
Gly-Phe aminopeptidase | H2O + Gly-Phe <=> Glycine + L-Phenylalanine | cytosol | 3.4.11.2 | (1590_._199_._peg_._443 or 1590_._199_._peg_._444) or 1590_._199_._peg_._3391 | -
aminopeptidase | H2O + L-alanylglycine <=> Glycine + L-Alanine | cytosol | 3.4.13.18 | (1590_._199_._peg_._443 or 1590_._199_._peg_._444) or 1590_._199_._peg_._3391 | -
Gly-Try aminopeptidase | H2O + Gly-Tyr <=> Glycine + L-Tyrosine | cytosol | 3.4.11.2 | (1590_._199_._peg_._443 or 1590_._199_._peg_._444) or 1590_._199_._peg_._3391 | -
aminopeptidase | H2O + Gly-Gln <=> Glycine + L-Glutamine | cytosol | 3.4.13.18 | (1590_._199_._peg_._443 or 1590_._199_._peg_._444) or 1590_._199_._peg_._3391 | -
Gly-Cys aminopeptidase | H2O + Gly-Cys <=> Glycine + L-Cysteine | cytosol | 3.4.11.2 | (1590_._199_._peg_._443 or 1590_._199_._peg_._444) or 1590_._199_._peg_._3391 | -
methionyl aminopeptidase | H2O + gly-glu-L <=> L-Glutamate + Glycine | cytosol | - | (1590_._199_._peg_._443 or 1590_._199_._peg_._444) or 1590_._199_._peg_._3391 | -
10-Formyltetrahydrofolate:L-glutamate ligase (ADP-forming) | ATP + L-Glutamate + 10-Formyltetrahydrofolate => ADP + Phosphate + H+ + 10-Formyl-THF-L-glutamate | cytosol | 6.3.2.12, 6.3.2.17 | (1590_._199_._peg_._317 or 1590_._199_._peg_._3174) and (1590_._199_._peg_._317 or 1590_._199_._peg_._3174) | -
methionyl aminopeptidase | H2O + ala-L-glu-L <=> L-Glutamate + L-Alanine | cytosol | - | (1590_._199_._peg_._443 or 1590_._199_._peg_._444) or 1590_._199_._peg_._3391 | -
4-Hydroxy-L-glutamate:2-oxoglutarate aminotransferase | 2-Oxoglutarate + 4-Hydroxy-L-glutamate <=> L-Glutamate + 4-Hydroxy-2-oxoglutarate | cytosol | 2.6.1.23 | 1590_._199_._peg_._1447 or 1590_._199_._peg_._1449 or 1590_._199_._peg_._2593 or 1590_._199_._peg_._2594 or 1590_._199_._peg_._3260 or 1590_._199_._peg_._4 or 1590_._199_._peg_._990 | -
ATP:L-glutamate 1-phosphotransferase | ATP + L-Glutamate + H+ <=> ADP + L-Glutamyl 1-phosphate | cytosol | 2.7.2.13 | 1590_._199_._peg_._913 | -
GramPositiveBiomass auto biomass | 41.2914 ATP + 0.00793966 NAD + 0.00793966 NADP + 0.00793966 CoA + 0.00793966 FAD + 0.00793966 Pyridoxal phosphate + 0.00793966 S-Adenosyl-L-methionine + 0.261005 L-Glutamate + 0.00793966 Heme + 0.00793966 Mn2+ + 0.409331 Glycine + 0.00793966 Zn2+ + 0.267561 L-Alanine + 0.0424026 GTP + 0.323695 L-Lysine + 0.148326 L-Aspartate + 0.00793966 GSH + 0.00793966 Sulfate + 0.193398 L-Arginine + 0.0261242 CTP + 0.261005 L-Glutamine + 0.216753 L-Serine + 0.00793966 TPP + 0.00793966 Cu2+ + 0.113498 L-Methionine + 0.0282247 UTP + 0.00793966 Ca2+ + 0.0544956 L-Tryptophan + 0.176189 L-Phenylalanine + 41.257 H+ + 0.11104 L-Tyrosine + 0.056954 L-Cysteine + 0.00793966 Tetrahydrofolate + 0.00793966 Cl- + 0.34746 L-Leucine + 0.0149747 dATP + 0.00793966 Putrescine + 0.0819482 L-Histidine + 0.161028 L-Proline + 0.148326 L-Asparagine + 0.00793966 Co2+ + 0.307716 L-Valine + 0.186842 L-Threonine + 0.00793966 Calomide + 0.00793966 10-Formyltetrahydrofolate + 0.00793966 K+ + 0.00793966 Riboflavin + 0.0119002 dGTP + 0.00793966 Mg + 0.00793966 Spermidine + 0.270429 L-Isoleucine + 0.00793966 5-Methyltetrahydrofolate + 0.0119002 dCTP + 0.0149747 TTP + 0.00793966 Siroheme + 0.00180606 Bactoprenyl diphosphate + 0.00793966 Fe2+ + 0.00793966 fe3 + 0.00180606 tcam + 0.00793966 ACP + 0.00793966 2-Demethylmenaquinone 8 + 0.00793966 Menaquinone 8 + 0.00858713 phosphatidylethanolamine dioctadecanoyl + 0.00858713 Phosphatidylglycerol dioctadecanoyl + 0.00793966 Ubiquinone-8 + 0.00180606 Peptidoglycan polymer (n subunits) + 0.00180606 glycerol teichoic acid (n=45), linked, unsubstituted + 0.00180606 glycerol teichoic acid (n=45), linked, D-ala substituted + 0.00180606 glycerol teichoic acid (n=45), linked, glucose substituted + 0.00858713 Diisoheptadecanoylphosphatidylethanolamine + 0.00858713 Dianteisoheptadecanoylphosphatidylethanolamine + 0.00858713 Diisoheptadecanoylphosphatidylglycerol + 0.00858713 Dianteisoheptadecanoylphosphatidylglycerol + 0.00180606 Stearoyllipoteichoic acid (n=24), linked, unsubstituted + 0.00180606 Isoheptadecanoyllipoteichoic acid (n=24), linked, unsubstituted + 0.00180606 Anteisoheptadecanoyllipoteichoic acid (n=24), linked, unsubstituted + 0.00180606 Stearoyllipoteichoic acid (n=24), linked, glucose substituted + 0.00180606 Isoheptadecanoyllipoteichoic acid (n=24), linked, glucose substituted + 0.00180606 Anteisoheptadecanoyllipoteichoic acid (n=24), linked, glucose substituted + 0.00180606 Stearoyllipoteichoic acid (n=24), linked, N-acetyl-D-glucosamine + 0.00180606 Isoheptadecanoyllipoteichoic acid (n=24), linked, N-acetyl-D-glucosamine + 0.00180606 Anteisoheptadecanoyllipoteichoic acid (n=24), linked, N-acetyl-D-glucosamine + 0.00180606 Stearoyllipoteichoic acid (n=24), linked, D-alanine substituted + 0.00180606 Isoheptadecanoyllipoteichoic acid (n=24), linked, D-alanine substituted + 0.00180606 Anteisoheptadecanoyllipoteichoic acid (n=24), linked, D-alanine substituted + 0.00858713 Stearoylcardiolipin (B. subtilis) + 0.00858713 Isoheptadecanoylcardiolipin (B. subtilis) + 0.00858713 Anteisoheptadecanoylcardiolipin (B. subtilis) + Protein biosynthesis + DNA replication + RNA transcription => 45.354 H2O + 41.257 ADP + 41.2491 Phosphate + 0.184896 PPi + 0.00793966 Dimethylbenzimidazole + 0.00793966 Cobinamide + Biomass + 0.00793966 apo-ACP + 0.00722423 Peptidoglycan polymer (n-1 subunits) | cytosol | - | - | -
Teichoic acid (glucose substituted) export | Prenol-45n teichoic acid-glucose substituted + Peptidoglycan polymer (n-1 subunits) <=> H+ + Undecaprenylphosphate + glycerol teichoic acid (n=45), linked, glucose substituted | cytosol | 3.6.3.40 | 1590_._199_._peg_._362 and 1590_._199_._peg_._363 | -
Teichoic acid (unsubstituted) export | Prenol-45n teichoic acid + Peptidoglycan polymer (n-1 subunits) <=> H+ + Undecaprenylphosphate + glycerol teichoic acid (n=45), linked, unsubstituted | cytosol | 3.6.3.40 | 1590_._199_._peg_._362 and 1590_._199_._peg_._363 | -
Teichoic acid (D-alanine substituted) export | Prenol-45n teichoic acid-alanine substituted + Peptidoglycan polymer (n-1 subunits) <=> H+ + Undecaprenylphosphate + glycerol teichoic acid (n=45), linked, D-ala substituted | cytosol | 3.6.3.40 | 1590_._199_._peg_._362 and 1590_._199_._peg_._363 | -
Peptidoglycan subunit synthesis | Undecaprenyl-diphospho-N-acetylmuramoyl--N-acetylglucosamine-L-ala-D-glu-meso-2-6-diaminopimeloyl-D-ala-D-ala + Peptidoglycan polymer (n-1 subunits) <=> Bactoprenyl diphosphate + Peptidoglycan polymer (n subunits) | cytosol | - | 1590_._199_._peg_._1452 or 1590_._199_._peg_._3249 | -
methionyl aminopeptidase | H2O + ala-L-Thr-L <=> L-Alanine + L-Threonine | cytosol | - | (1590_._199_._peg_._443 or 1590_._199_._peg_._444) or 1590_._199_._peg_._3391 | -
aminopeptidase | H2O + Ala-Gln <=> L-Alanine + L-Glutamine | cytosol | 3.4.13.18 | (1590_._199_._peg_._443 or 1590_._199_._peg_._444) or 1590_._199_._peg_._3391 | -
aminopeptidase | H2O + ala-L-asp-L <=> L-Alanine + L-Aspartate | cytosol | 3.4.13.18 | (1590_._199_._peg_._443 or 1590_._199_._peg_._444) or 1590_._199_._peg_._3391 | -
aminopeptidase | H2O + Ala-His <=> L-Alanine + L-Histidine | cytosol | 3.4.13.18 | (1590_._199_._peg_._443 or 1590_._199_._peg_._444) or 1590_._199_._peg_._3391 | -
methionyl aminopeptidase | H2O + H+ + met-L-ala-L <=> L-Alanine + L-Methionine | cytosol | - | (1590_._199_._peg_._443 or 1590_._199_._peg_._444) or 1590_._199_._peg_._3391 | -
aminopeptidase | H2O + Gly-Met <=> Glycine + L-Methionine | cytosol | 3.4.13.18 | (1590_._199_._peg_._443 or 1590_._199_._peg_._444) or 1590_._199_._peg_._3391 | -
Gly-Leu aminopeptidase | H2O + Gly-Leu <=> Glycine + L-Leucine | cytosol | 3.4.11.2 | (1590_._199_._peg_._443 or 1590_._199_._peg_._444) or 1590_._199_._peg_._3391 | -
Glycodeoxycholate amidohydrolase | H2O + Glycodeoxycholate <=> Glycine + Deoxycholate | cytosol | 3.5.1.24 | 1590_._199_._peg_._1915 or 1590_._199_._peg_._3151 | -
methionyl aminopeptidase | H2O + gly-asn-L <=> Glycine + L-Asparagine | cytosol | - | (1590_._199_._peg_._443 or 1590_._199_._peg_._444) or 1590_._199_._peg_._3391 | -
Taurodeoxycholate amidohydrolase | H2O + Taurodeoxycholate <=> Taurine + Deoxycholate | cytosol | 3.5.1.24 | 1590_._199_._peg_._1915 or 1590_._199_._peg_._3151 | -
L-Histidinol:NAD+ oxidoreductase | H2O + 2 NAD + L-Histidinol <=> 2 NADH + 3 H+ + L-Histidine | cytosol | 1.1.1.23 | 1590_._199_._peg_._2806 | -
thiazole phosphate synthesis | ATP + L-Tyrosine + L-Cysteine + 1-deoxy-D-xylulose5-phosphate => H2O + CO2 + PPi + AMP + L-Alanine + 2 H+ + 4-Methyl-5--2-phosphoethyl-thiazole + 4-Hydroxy-benzylalcohol | cytosol | - | 1590_._199_._peg_._2077 | -
O-Succinyl-L-homoserine succinate-lyase (adding cysteine) | Succinate + H+ + Cystathionine <=> L-Cysteine + O-Succinyl-L-homoserine | cytosol | 2.5.1.48 | 1590_._199_._peg_._2552 | -
O-Acylcarnitine acylhydrolase | H2O + O-Acylcarnitine <=> Carboxylic acid + H+ + Carnitine | cytosol | 3.1.1.28 | 1590_._199_._peg_._2108 | -
rxn07056 | H2O + Amide <=> NH3 + Carboxylic acid | cytosol | 3.5.1.1, 3.5.1.12, 3.5.1.19 | 1590_._199_._peg_._2232 or 1590_._199_._peg_._2815 or 1590_._199_._peg_._644 or 1590_._199_._peg_._833 | -
palmitoyl-lipoteichoic acid synthesis (n=24), linked, glucose substituted | 24 UDP-glucose + Palmitoyllipoteichoic acid (n=24), linked, unsubstituted <=> 24 UDP + Palmitoyllipoteichoic acid (n=24), linked, glucose substituted | cytosol | 2.4.1.52 | 1590_._199_._peg_._2532 or 1590_._199_._peg_._472 or 1590_._199_._peg_._473 or 1590_._199_._peg_._474 or 1590_._199_._peg_._475 | -
[Acyl-carrier-protein] acetyltransferase | CoA + Myristoyl-ACP <=> Myristoyl-CoA + ACP | cytosol | - | 1590_._199_._peg_._3320 | -
stearyl-ACP:[acyl-carrier-protein] transferase | CoA + H+ + Octodecanoyl-ACP <=> strcoa + ACP | cytosol | 2.3.1.3 | 1590_._199_._peg_._3320 | -
13-methyl-tetra-decanoyl-ACP:[acyl-carrier-protein] transferase | CoA + 2 H+ + 13-methyl-tetra-decanoyl-ACP <=> fa3coa + ACP | cytosol | 2.3.1.0 | 1590_._199_._peg_._3320 | -
2-methylbutanoyl-CoA:[acyl-carrier-protein] transferase | 2-Methylbutyryl-CoA + ACP <=> CoA + H+ + 2-methylbutyryl-ACP | cytosol | 2.3.1.0 | 1590_._199_._peg_._3320 | -
4-methyl-3-oxo-hexanoyl-ACP:malonyl-[acyl-carrier-protein] C-acyltransferase (decarboxylating) | Malonyl-acyl-carrierprotein- + 2-methylbutyryl-ACP => CO2 + ACP + 4-methyl-3-oxo-hexanoyl-ACP | cytosol | 2.3.1.0 | (1590_._199_._peg_._1614 or 1590_._199_._peg_._3322) and 1590_._199_._peg_._3318 | -
2-methylpropionyl-CoA:[acyl-carrier-protein] transferase | Isobutyryl-CoA + ACP <=> CoA + H+ + isobutyryl-ACP | cytosol | 2.3.1.0 | 1590_._199_._peg_._3320 | -
2-methylpropionyl-ACP:malonyl-[acyl-carrier-protein] C-acyltransferase (decarboxylating) | Malonyl-acyl-carrierprotein- + isobutyryl-ACP => CO2 + ACP + 4-methyl-3-oxo-pentanoyl-ACP | cytosol | 2.3.1.0 | (1590_._199_._peg_._1614 or 1590_._199_._peg_._3322) and 1590_._199_._peg_._3318 | -
14-methyl-hexa-decanoyl-ACP:[acyl-carrier-protein] transferase | CoA + 2 H+ + 14-methyl-hexa-decanoyl-ACP <=> fa12coa + ACP | cytosol | 2.3.1.0 | 1590_._199_._peg_._3320 | -
anteisoheptadecanoyl-1-acylglycerol-3-phosphate O-acyltransferase | fa12coa + 1-anteisoheptadecanoyl-sn-glycerol 3-phosphate => CoA + H+ + 1,2-dianteisoheptadecanoyl-sn-glycerol 3-phosphate | cytosol | 2.3.1.51 | - | -
anteisoheptadecanoyl-phosphatidate cytidylyltransferase | CTP + 1,2-dianteisoheptadecanoyl-sn-glycerol 3-phosphate <=> PPi + H+ + CDP-1,2-dianteisoheptadecanoylglycerol | cytosol | 2.7.7.41 | 1590_._199_._peg_._1959 | -
anteisoheptadecanoyl-CDPdiacylglycerol:sn-glycerol-3-phosphate 3-phosphatidyltransferase | Glycerol-3-phosphate + CDP-1,2-dianteisoheptadecanoylglycerol <=> CMP + Dianteisoheptadecanoylphosphatidylglycerophosphate | cytosol | 2.7.8.5 | 1590_._199_._peg_._3159 | -
anteisoheptadecanoyl-Phosphatidylglycerophosphate phosphohydrolase | H2O + Dianteisoheptadecanoylphosphatidylglycerophosphate => Phosphate + H+ + Dianteisoheptadecanoylphosphatidylglycerol | cytosol | 3.1.3.27 | - | -
anteisoheptadecanoyl-cardiolipin synthase | 2 Dianteisoheptadecanoylphosphatidylglycerol => Glycerol + Anteisoheptadecanoylcardiolipin (B. subtilis) | cytosol | - | - | -
Glycerophosphodiester phosphodiesterase (Glycerophosphoglycerol) | H2O + Glycerophosphoglycerol <=> H+ + Glycerol-3-phosphate + Glycerol | cytosol | 3.1.4.46 | 1590_._199_._peg_._1391 or 1590_._199_._peg_._2825 or 1590_._199_._peg_._3406 | -
isopentadecanoyl-CDPdiacylglycerol:sn-glycerol-3-phosphate 3-phosphatidyltransferase | Glycerol-3-phosphate + CDP-1,2-diisopentadecanoylglycerol <=> CMP + Diisopentadecanoylphosphatidylglycerophosphate | cytosol | 2.7.8.5 | 1590_._199_._peg_._3159 | -
anteisopentadecanoyl-CDPdiacylglycerol:sn-glycerol-3-phosphate 3-phosphatidyltransferase | Glycerol-3-phosphate + CDP-1,2-dianteisopentadecanoylglycerol <=> CMP + Dianteisopentadecanoylphosphatidylglycerophosphate | cytosol | 2.7.8.5 | 1590_._199_._peg_._3159 | -
Phosphatidylglycerol synthase (n-C16:0) | Glycerol-3-phosphate + CDP-1,2-dihexadecanoylglycerol <=> CMP + Phosphatidylglycerophosphate dihexadecanoyl | cytosol | 2.7.8.5 | 1590_._199_._peg_._3159 | -
Phosphatidylglycerol synthase (n-C18:1) | Glycerol-3-phosphate + CDP-1,2-dioctadec-11-enoylglycerol <=> CMP + Phosphatidylglycerophosphate dioctadec-11-enoyl | cytosol | 2.7.8.5 | 1590_._199_._peg_._3159 | -
isohexadecanoyl-CDPdiacylglycerol:sn-glycerol-3-phosphate 3-phosphatidyltransferase | Glycerol-3-phosphate + CDP-1,2-diisohexadecanoylglycerol <=> CMP + Diisohexadecanoylphosphatidylglycerophosphate | cytosol | 2.7.8.5 | 1590_._199_._peg_._3159 | -
Phosphatidylglycerol synthase (n-C18:0) | Glycerol-3-phosphate + CDP-1,2-dioctadecanoylglycerol <=> CMP + Phosphatidylglycerophosphate dioctadecanoyl | cytosol | 2.7.8.5 | 1590_._199_._peg_._3159 | -
Phosphatidylglycerol synthase (n-C14:1) | Glycerol-3-phosphate + CDP-1,2-ditetradec-7-enoylglycerol <=> CMP + Phosphatidylglycerophosphate ditetradec-7-enoyl | cytosol | 2.7.8.5 | 1590_._199_._peg_._3159 | -
Phosphatidylglycerol synthase (n-C14:0) | Glycerol-3-phosphate + CDP-1,2-ditetradecanoylglycerol <=> CMP + Phosphatidylglycerophosphate ditetradecanoyl | cytosol | 2.7.8.5 | 1590_._199_._peg_._3159 | -
isoheptadecanoyl-CDPdiacylglycerol:sn-glycerol-3-phosphate 3-phosphatidyltransferase | Glycerol-3-phosphate + CDP-1,2-diisoheptadecanoylglycerol <=> CMP + Diisoheptadecanoylphosphatidylglycerophosphate | cytosol | 2.7.8.5 | 1590_._199_._peg_._3159 | -
isoheptadecanoyl-Phosphatidylglycerophosphate phosphohydrolase | H2O + Diisoheptadecanoylphosphatidylglycerophosphate => Phosphate + H+ + Diisoheptadecanoylphosphatidylglycerol | cytosol | 3.1.3.27 | - | -
isoheptadecanoyl-cardiolipin synthase | 2 Diisoheptadecanoylphosphatidylglycerol => Glycerol + Isoheptadecanoylcardiolipin (B. subtilis) | cytosol | - | - | -
isotetradecanoyl-CDPdiacylglycerol:sn-glycerol-3-phosphate 3-phosphatidyltransferase | Glycerol-3-phosphate + CDP-1,2-diisotetradecanoylglycerol <=> CMP + Diisotetradecanoylphosphatidylglycerophosphate | cytosol | 2.7.8.5 | 1590_._199_._peg_._3159 | -
Phosphatidylglycerol synthase (n-C12:0) | Glycerol-3-phosphate + CDP-1,2-didodecanoylglycerol <=> CMP + Phosphatidylglycerophosphate didodecanoyl | cytosol | 2.7.8.5 | 1590_._199_._peg_._3159 | -
Phosphatidylglycerol synthase (n-C16:1) | Glycerol-3-phosphate + CDP-1,2-dihexadec-9-enoylglycerol <=> CMP + Phosphatidylglycerophosphate dihexadec-9-enoyl | cytosol | 2.7.8.5 | 1590_._199_._peg_._3159 | -
Lysophospholipase L2 (2-acylglycerophosphotidate, n-C18:0) | 2 H+ + Glycerol-3-phosphate + ocdca => H2O + 2-octadecanoyl-sn-glycerol 3-phosphate | cytosol | 3.1.1.5 | - | -
Phospholipase A1 (phosphatidate, n-C18:0) (periplasm) | H+ + ocdca + 2-octadecanoyl-sn-glycerol 3-phosphate => H2O + 1,2-dioctadecanoyl-sn-glycerol 3-phosphate | cytosol | 3.1.1.32 | - | -
CDP-diacylglycerol synthetase (n-C18:0) | CTP + 1,2-dioctadecanoyl-sn-glycerol 3-phosphate <=> PPi + H+ + CDP-1,2-dioctadecanoylglycerol | cytosol | 2.7.7.41 | 1590_._199_._peg_._1959 | -
Phosphatidate phosphatase (n-C18:0) | H2O + 1,2-dioctadecanoyl-sn-glycerol 3-phosphate => Phosphate + H+ + 1,2-Diacyl-sn-glycerol dioctadecanoyl | cytosol | 3.1.3.4 | - | -
stearoyl-UDP-glucosyltransferase (monoglucosyl) | UDP-glucose + 1,2-Diacyl-sn-glycerol dioctadecanoyl => UDP + Monoglucosyl-1,2 distearoylglycerol | cytosol | - | - | -
stearoyl-UDP-glucosyltransferase (diglucosyl) | UDP-glucose + Monoglucosyl-1,2 distearoylglycerol => UDP + Diglucosyl-1,2 distearoylglycerol | cytosol | - | - | -
stearoyl-lipoteichoic acid synthesis (n=24), linked, unsubstituted | 24 CDPglycerol + Diglucosyl-1,2 distearoylglycerol => 24 CMP + 24 H+ + Stearoyllipoteichoic acid (n=24), linked, unsubstituted | cytosol | 2.7.8.12 | - | -
stearoyl-lipoteichoic acid synthesis (n=24), linked, glucose substituted | 24 UDP-glucose + Stearoyllipoteichoic acid (n=24), linked, unsubstituted <=> 24 UDP + Stearoyllipoteichoic acid (n=24), linked, glucose substituted | cytosol | 2.4.1.52 | 1590_._199_._peg_._2532 or 1590_._199_._peg_._472 or 1590_._199_._peg_._473 or 1590_._199_._peg_._474 or 1590_._199_._peg_._475 | -
stearoyl-lipoteichoic acid synthesis (n=24), unlinked, D-alanine substituted | 24 ATP + 24 D-Alanine + Stearoyllipoteichoic acid (n=24), linked, unsubstituted => 24 PPi + 24 AMP + 48 H+ + Stearoyllipoteichoic acid (n=24), linked, D-alanine substituted | cytosol | - | 1590_._199_._peg_._1927 | -
stearoyl-lipoteichoic acid synthesis (n=24), linked, N-acetylglucosamine substituted | 24 UDP-N-acetylglucosamine + Stearoyllipoteichoic acid (n=24), linked, unsubstituted => 24 UDP + Stearoyllipoteichoic acid (n=24), linked, N-acetyl-D-glucosamine | cytosol | 2.7.8.- | - | -
isoheptadecanoyl-glycerol-3-phosphate O-acyltransferase | Glycerol-3-phosphate + fa11coa => CoA + 1-isoheptadecanoyl-sn-glycerol 3-phosphate | cytosol | 2.3.1.15 | - | -
isoheptadecanoyl-1-acylglycerol-3-phosphate O-acyltransferase | fa11coa + 1-isoheptadecanoyl-sn-glycerol 3-phosphate => CoA + H+ + 1,2-diisoheptadecanoyl-sn-glycerol 3-phosphate | cytosol | 2.3.1.51 | - | -
isoheptadecanoyl-phosphatidate cytidylyltransferase | CTP + 1,2-diisoheptadecanoyl-sn-glycerol 3-phosphate <=> PPi + H+ + CDP-1,2-diisoheptadecanoylglycerol | cytosol | 2.7.7.41 | 1590_._199_._peg_._1959 | -
isoheptadecanoyl-CDPdiacylglycerol-serine O-phosphatidyltransferase | L-Serine + CDP-1,2-diisoheptadecanoylglycerol => CMP + 2 H+ + Diisoheptadecanoylphosphatidylserine | cytosol | 2.7.8.8 | - | -
isoheptadecanoyl-phosphatidylserine decarboxylase | 2 H+ + Diisoheptadecanoylphosphatidylserine => CO2 + Diisoheptadecanoylphosphatidylethanolamine | cytosol | 4.1.1.65 | - | -
isoheptadecanoyl-phosphatidic acid phosphatase | H2O + 1,2-diisoheptadecanoyl-sn-glycerol 3-phosphate => Phosphate + H+ + 1,2-Diisoheptadecanoyl-sn-glycerol | cytosol | 3.1.3.4 | - | -
isoheptadecanoyl-UDP-glucosyltransferase (monoglucosyl) | UDP-glucose + 1,2-Diisoheptadecanoyl-sn-glycerol => UDP + Monoglucosyl-1,2 diisoheptadecanoylglycerol | cytosol | - | - | -
isoheptadecanoyl-UDP-glucosyltransferase (diglucosyl) | UDP-glucose + Monoglucosyl-1,2 diisoheptadecanoylglycerol => UDP + Diglucosyl-1,2 diisoheptadecanoylglycerol | cytosol | - | - | -
isoheptadecanoyl-lipoteichoic acid synthesis (n=24), linked, unsubstituted | 24 CDPglycerol + Diglucosyl-1,2 diisoheptadecanoylglycerol => 24 CMP + 24 H+ + Isoheptadecanoyllipoteichoic acid (n=24), linked, unsubstituted | cytosol | 2.7.8.12 | - | -
isoheptadecanoyl-lipoteichoic acid synthesis (n=24), linked, glucose substituted | 24 UDP-glucose + Isoheptadecanoyllipoteichoic acid (n=24), linked, unsubstituted <=> 24 UDP + Isoheptadecanoyllipoteichoic acid (n=24), linked, glucose substituted | cytosol | 2.4.1.52 | 1590_._199_._peg_._2532 or 1590_._199_._peg_._472 or 1590_._199_._peg_._473 or 1590_._199_._peg_._474 or 1590_._199_._peg_._475 | -
isoheptadecanoyl-lipoteichoic acid synthesis (n=24), unlinked, D-alanine substituted | 24 ATP + 24 D-Alanine + Isoheptadecanoyllipoteichoic acid (n=24), linked, unsubstituted => 24 PPi + 24 AMP + 48 H+ + Isoheptadecanoyllipoteichoic acid (n=24), linked, D-alanine substituted | cytosol | - | 1590_._199_._peg_._1927 | -
isoheptadecanoyl-lipoteichoic acid synthesis (n=24), linked, N-acetylglucosamine substituted | 24 UDP-N-acetylglucosamine + Isoheptadecanoyllipoteichoic acid (n=24), linked, unsubstituted => 24 UDP + Isoheptadecanoyllipoteichoic acid (n=24), linked, N-acetyl-D-glucosamine | cytosol | 2.7.8.- | - | -
anteisoheptadecanoyl-glycerol-3-phosphate O-acyltransferase | Glycerol-3-phosphate + fa12coa => CoA + 1-anteisoheptadecanoyl-sn-glycerol 3-phosphate | cytosol | 2.3.1.15 | - | -
anteisoheptadecanoyl-CDPdiacylglycerol-serine O-phosphatidyltransferase | L-Serine + CDP-1,2-dianteisoheptadecanoylglycerol => CMP + 2 H+ + Dianteisoheptadecanoylphosphatidylserine | cytosol | 2.7.8.8 | - | -
anteisoheptadecanoyl-phosphatidylserine decarboxylase | 2 H+ + Dianteisoheptadecanoylphosphatidylserine => CO2 + Dianteisoheptadecanoylphosphatidylethanolamine | cytosol | 4.1.1.65 | - | -
anteisoheptadecanoyl-phosphatidic acid phosphatase | H2O + 1,2-dianteisoheptadecanoyl-sn-glycerol 3-phosphate => Phosphate + H+ + 1,2-Dianteisoheptadecanoyl-sn-glycerol | cytosol | 3.1.3.4 | - | -
anteisoheptadecanoyl-UDP-glucosyltransferase (monoglucosyl) | UDP-glucose + 1,2-Dianteisoheptadecanoyl-sn-glycerol => UDP + Monoglucosyl-1,2 dianteisoheptadecanoylglycerol | cytosol | - | - | -
anteisoheptadecanoyl-UDP-glucosyltransferase (diglucosyl) | UDP-glucose + Monoglucosyl-1,2 dianteisoheptadecanoylglycerol => UDP + Diglucosyl-1,2 dianteisoheptadecanoylglycerol | cytosol | - | - | -
anteisoheptadecanoyl-lipoteichoic acid synthesis (n=24), linked, unsubstituted | 24 CDPglycerol + Diglucosyl-1,2 dianteisoheptadecanoylglycerol => 24 CMP + 24 H+ + Anteisoheptadecanoyllipoteichoic acid (n=24), linked, unsubstituted | cytosol | 2.7.8.12 | - | -
anteisoheptadecanoyl-lipoteichoic acid synthesis (n=24), linked, glucose substituted | 24 UDP-glucose + Anteisoheptadecanoyllipoteichoic acid (n=24), linked, unsubstituted <=> 24 UDP + Anteisoheptadecanoyllipoteichoic acid (n=24), linked, glucose substituted | cytosol | 2.4.1.52 | 1590_._199_._peg_._2532 or 1590_._199_._peg_._472 or 1590_._199_._peg_._473 or 1590_._199_._peg_._474 or 1590_._199_._peg_._475 | -
anteisoheptadecanoyl-lipoteichoic acid synthesis (n=24), unlinked, D-alanine substituted | 24 ATP + 24 D-Alanine + Anteisoheptadecanoyllipoteichoic acid (n=24), linked, unsubstituted => 24 PPi + 24 AMP + 48 H+ + Anteisoheptadecanoyllipoteichoic acid (n=24), linked, D-alanine substituted | cytosol | - | 1590_._199_._peg_._1927 | -
anteisoheptadecanoyl-lipoteichoic acid synthesis (n=24), linked, N-acetylglucosamine substituted | 24 UDP-N-acetylglucosamine + Anteisoheptadecanoyllipoteichoic acid (n=24), linked, unsubstituted => 24 UDP + Anteisoheptadecanoyllipoteichoic acid (n=24), linked, N-acetyl-D-glucosamine | cytosol | 2.7.8.- | - | -
12-methyl-tetra-decanoyl-ACP:[acyl-carrier-protein] transferase | CoA + 2 H+ + 12-methyl-tetra-decanoyl-ACP <=> fa4coa + ACP | cytosol | 2.3.1.0 | 1590_._199_._peg_._3320 | -
12-methyl-tridecanoyl-ACP:[acyl-carrier-protein] transferase | CoA + 2 H+ + 12-methyl-tridecanoyl-ACP <=> fa1coa + ACP | cytosol | 2.3.1.0 | 1590_._199_._peg_._3320 | -
15-methyl-hexa-decanoyl-ACP:[acyl-carrier-protein] transferase | CoA + 2 H+ + 15-methyl-hexa-decanoyl-ACP <=> fa11coa + ACP | cytosol | 2.3.1.0 | 1590_._199_._peg_._3320 | -
14-methyl-pentadecanoyl-ACP:[acyl-carrier-protein] transferase | CoA + 2 H+ + 14-methyl-pentadecanoyl-ACP <=> fa6coa + ACP | cytosol | 2.3.1.0 | 1590_._199_._peg_._3320 | -
3-methylbutanoyl-CoA:[acyl-carrier-protein] transferase | Isovaleryl-CoA + ACP <=> CoA + H+ + isovaleryl-ACP | cytosol | 2.3.1.0 | 1590_._199_._peg_._3320 | -
3-methylbutanoyl-ACP:malonyl-[acyl-carrier-protein] C-acyltransferase (decarboxylating) | Malonyl-acyl-carrierprotein- + isovaleryl-ACP => CO2 + ACP + 5-methyl-3-oxo-hexanoyl-ACP | cytosol | 2.3.1.0 | (1590_._199_._peg_._1614 or 1590_._199_._peg_._3322) and 1590_._199_._peg_._3318 | -
5-methyl-3-oxo-hexanoyl-ACP:NADP+ oxidoreductase | NADPH + H+ + 5-methyl-3-oxo-hexanoyl-ACP => NADP + 5-methyl-3-hydroxy-hexanoyl-ACP | cytosol | 1.1.1.0 | - | -
5-methyl-3-hydroxy-hexanoyl-ACP hydro-lyase | 5-methyl-3-hydroxy-hexanoyl-ACP => H2O + 5-methyl-trans-hex-2-enoyl-ACP | cytosol | 4.2.1.0 | - | -
5-methyl-trans-hex-2-enoyl-ACP:NAD+ oxidoreductase (A-specific) | NADH + H+ + 5-methyl-trans-hex-2-enoyl-ACP => NAD + 5-methyl-hexanoyl-ACP | cytosol | 1.3.1.0 | 1590_._199_._peg_._3311 | -
5-methyl-hexanoyl-ACP:malonyl-[acyl-carrier-protein] C-acyltransferase (decarboxylating) | Malonyl-acyl-carrierprotein- + 5-methyl-hexanoyl-ACP => CO2 + ACP + 7-methyl-3-oxo-octanoyl-ACP | cytosol | 2.3.1.0 | (1590_._199_._peg_._1614 or 1590_._199_._peg_._3322) and 1590_._199_._peg_._3318 | -
7-methyl-3-oxo-octanoyl-ACP:NADP+ oxidoreductase | NADPH + H+ + 7-methyl-3-oxo-octanoyl-ACP => NADP + 7-methyl-3-hydroxy-octanoyl-ACP | cytosol | 1.1.1.0 | - | -
7-methyl-3-hydroxy-octanoyl-ACP hydro-lyase | 7-methyl-3-hydroxy-octanoyl-ACP => H2O + 7-methyl-trans-oct-2-enoyl-ACP | cytosol | 4.2.1.0 | - | -
7-methyl-trans-oct-2-enoyl-ACP:NAD+ oxidoreductase (A-specific) | NADH + H+ + 7-methyl-trans-oct-2-enoyl-ACP => NAD + 7-methyl-octanoyl-ACP | cytosol | 1.3.1.0 | 1590_._199_._peg_._3311 | -
7-methyl-octanoyl-ACP:malonyl-[acyl-carrier-protein] C-acyltransferase (decarboxylating) | Malonyl-acyl-carrierprotein- + 7-methyl-octanoyl-ACP => CO2 + ACP + 9-methyl-3-oxo-decanoyl-ACP | cytosol | 2.3.1.0 | (1590_._199_._peg_._1614 or 1590_._199_._peg_._3322) and 1590_._199_._peg_._3318 | -
9-methyl-3-oxo-decanoyl-ACP:NADP+ oxidoreductase | NADPH + H+ + 9-methyl-3-oxo-decanoyl-ACP => NADP + 9-methyl-3-hydroxy-decanoyl-ACP | cytosol | 1.1.1.0 | - | -
9-methyl-3-hydroxy-decanoyl-ACP hydro-lyase | 9-methyl-3-hydroxy-decanoyl-ACP => H2O + 9-methyl-trans-dec-2-enoyl-ACP | cytosol | 4.2.1.0 | - | -
9-methyl-trans-dec-2-enoyl-ACP:NAD+ oxidoreductase (A-specific) | NADH + H+ + 9-methyl-trans-dec-2-enoyl-ACP => NAD + 9-methyl-decanoyl-ACP | cytosol | 1.3.1.0 | 1590_._199_._peg_._3311 | -
9-methyl-decanoyl-ACP:malonyl-[acyl-carrier-protein] C-acyltransferase (decarboxylating) | Malonyl-acyl-carrierprotein- + 9-methyl-decanoyl-ACP => CO2 + ACP + 11-methyl-3-oxo-dodecanoyl-ACP | cytosol | 2.3.1.0 | (1590_._199_._peg_._1614 or 1590_._199_._peg_._3322) and 1590_._199_._peg_._3318 | -
11-methyl-3-oxo-dodecanoyl-ACP:NADP+ oxidoreductase | NADPH + H+ + 11-methyl-3-oxo-dodecanoyl-ACP => NADP + 11-methyl-3-hydroxy-dodecanoyl-ACP | cytosol | 1.1.1.0 | - | -
11-methyl-3-hydroxy-dodecanoyl-ACP hydro-lyase | 11-methyl-3-hydroxy-dodecanoyl-ACP => H2O + 11-methyl-trans-dodec-2-enoyl-ACP | cytosol | 4.2.1.0 | - | -
11-methyl-trans-dodec-2-enoyl-ACP:NAD+ oxidoreductase (A-specific) | NADH + H+ + 11-methyl-trans-dodec-2-enoyl-ACP => NAD + 11-methyl-dodecanoyl-ACP | cytosol | 1.3.1.0 | 1590_._199_._peg_._3311 | -
11-methyl-dodecanoyl-ACP:malonyl-[acyl-carrier-protein] C-acyltransferase (decarboxylating) | Malonyl-acyl-carrierprotein- + 11-methyl-dodecanoyl-ACP => CO2 + ACP + 13-methyl-3-oxo-tetra-decanoyl-ACP | cytosol | 2.3.1.0 | (1590_._199_._peg_._1614 or 1590_._199_._peg_._3322) and 1590_._199_._peg_._3318 | -
13-methyl-3-oxo-tetra-decanoyl-ACP:NADP+ oxidoreductase | NADPH + H+ + 13-methyl-3-oxo-tetra-decanoyl-ACP => NADP + 13-methyl-3-hydroxy-tetra-decanoyl-ACP | cytosol | 1.1.1.0 | - | -
13-methyl-3-hydroxy-tetra-decanoyl-ACP hydro-lyase | 13-methyl-3-hydroxy-tetra-decanoyl-ACP => H2O + 13-methyl-trans-tetra-dec-2-enoyl-ACP | cytosol | 4.2.1.0 | - | -
13-methyl-trans-tetra-dec-2-enoyl-ACP:NAD+ oxidoreductase (A-specific) | NADH + H+ + 13-methyl-trans-tetra-dec-2-enoyl-ACP => NAD + 13-methyl-tetra-decanoyl-ACP | cytosol | 1.3.1.0 | 1590_._199_._peg_._3311 | -
13-methyl-tetra-decanoyl-ACP:malonyl-[acyl-carrier-protein] C-acyltransferase (decarboxylating) | Malonyl-acyl-carrierprotein- + 13-methyl-tetra-decanoyl-ACP => CO2 + ACP + 15-methyl-3-oxo-hexa-decanoyl-ACP | cytosol | 2.3.1.0 | (1590_._199_._peg_._1614 or 1590_._199_._peg_._3322) and 1590_._199_._peg_._3318 | -
15-methyl-3-oxo-hexa-decanoyl-ACP:NADP+ oxidoreductase | NADPH + H+ + 15-methyl-3-oxo-hexa-decanoyl-ACP => NADP + 15-methyl-3-hydroxy-hexa-decanoyl-ACP | cytosol | 1.1.1.0 | - | -
15-methyl-3-hydroxy-hexa-decanoyl-ACP hydro-lyase | 15-methyl-3-hydroxy-hexa-decanoyl-ACP => H2O + 15-methyl-trans-hexa-dec-2-enoyl-ACP | cytosol | 4.2.1.0 | - | -
15-methyl-trans-hexa-dec-2-enoyl-ACP:NAD+ oxidoreductase (A-specific) | NADH + H+ + 15-methyl-trans-hexa-dec-2-enoyl-ACP => NAD + 15-methyl-hexa-decanoyl-ACP | cytosol | 1.3.1.0 | 1590_._199_._peg_._3311 | -
4-methyl-3-oxo-hexanoyl-ACP:NADP+ oxidoreductase | NADPH + H+ + 4-methyl-3-oxo-hexanoyl-ACP => NADP + 4-methyl-3-hydroxy-hexanoyl-ACP | cytosol | 1.1.1.0 | - | -
4-methyl-3-hydroxy-hexanoyl-ACP hydro-lyase | 4-methyl-3-hydroxy-hexanoyl-ACP => H2O + 4-methyl-trans-hex-2-enoyl-ACP | cytosol | 4.2.1.0 | - | -
4-methyl-trans-hex-2-enoyl-ACP:NAD+ oxidoreductase (A-specific) | NADH + H+ + 4-methyl-trans-hex-2-enoyl-ACP => NAD + 4-methyl-hexanoyl-ACP | cytosol | 1.3.1.0 | 1590_._199_._peg_._3311 | -
4-methyl-hexanoyl-ACP:malonyl-[acyl-carrier-protein] C-acyltransferase (decarboxylating) | Malonyl-acyl-carrierprotein- + 4-methyl-hexanoyl-ACP => CO2 + ACP + 6-methyl-3-oxo-octanoyl-ACP | cytosol | 2.3.1.0 | (1590_._199_._peg_._1614 or 1590_._199_._peg_._3322) and 1590_._199_._peg_._3318 | -
6-methyl-3-oxo-octanoyl-ACP:NADP+ oxidoreductase | NADPH + H+ + 6-methyl-3-oxo-octanoyl-ACP => NADP + 6-methyl-3-hydroxy-octanoyl-ACP | cytosol | 1.1.1.0 | - | -
6-methyl-3-hydroxy-octanoyl-ACP hydro-lyase | 6-methyl-3-hydroxy-octanoyl-ACP => H2O + 6-methyl-trans-oct-2-enoyl-ACP | cytosol | 4.2.1.0 | - | -
6-methyl-trans-oct-2-enoyl-ACP:NAD+ oxidoreductase (A-specific) | NADH + H+ + 6-methyl-trans-oct-2-enoyl-ACP => NAD + 6-methyl-octanoyl-ACP | cytosol | 1.3.1.0 | 1590_._199_._peg_._3311 | -
6-methyl-octanoyl-ACP:malonyl-[acyl-carrier-protein] C-acyltransferase (decarboxylating) | Malonyl-acyl-carrierprotein- + 6-methyl-octanoyl-ACP => CO2 + ACP + 8-methyl-3-oxo-decanoyl-ACP | cytosol | 2.3.1.0 | (1590_._199_._peg_._1614 or 1590_._199_._peg_._3322) and 1590_._199_._peg_._3318 | -
8-methyl-3-oxo-decanoyl-ACP:NADP+ oxidoreductase | NADPH + H+ + 8-methyl-3-oxo-decanoyl-ACP => NADP + 8-methyl-3-hydroxy-decanoyl-ACP | cytosol | 1.1.1.0 | - | -
8-methyl-3-hydroxy-decanoyl-ACP hydro-lyase | 8-methyl-3-hydroxy-decanoyl-ACP => H2O + 8-methyl-trans-dec-2-enoyl-ACP | cytosol | 4.2.1.0 | - | -
8-methyl-trans-dec-2-enoyl-ACP:NAD+ oxidoreductase (A-specific) | NADH + H+ + 8-methyl-trans-dec-2-enoyl-ACP => NAD + 8-methyl-decanoyl-ACP | cytosol | 1.3.1.0 | 1590_._199_._peg_._3311 | -
8-methyl-decanoyl-ACP:malonyl-[acyl-carrier-protein] C-acyltransferase (decarboxylating) | Malonyl-acyl-carrierprotein- + 8-methyl-decanoyl-ACP => CO2 + ACP + 10-methyl-3-oxo-dodecanoyl-ACP | cytosol | 2.3.1.0 | (1590_._199_._peg_._1614 or 1590_._199_._peg_._3322) and 1590_._199_._peg_._3318 | -
10-methyl-3-oxo-dodecanoyl-ACP:NADP+ oxidoreductase | NADPH + H+ + 10-methyl-3-oxo-dodecanoyl-ACP => NADP + 10-methyl-3-hydroxy-dodecanoyl-ACP | cytosol | 1.1.1.0 | - | -
10-methyl-3-hydroxy-dodecanoyl-ACP hydro-lyase | 10-methyl-3-hydroxy-dodecanoyl-ACP => H2O + 10-methyl-trans-dodec-2-enoyl-ACP | cytosol | 4.2.1.0 | - | -
10-methyl-trans-dodec-2-enoyl-ACP:NAD+ oxidoreductase (A-specific) | NADH + H+ + 10-methyl-trans-dodec-2-enoyl-ACP => NAD + 10-methyl-dodecanoyl-ACP | cytosol | 1.3.1.0 | 1590_._199_._peg_._3311 | -
10-methyl-dodecanoyl-ACP:malonyl-[acyl-carrier-protein] C-acyltransferase (decarboxylating) | Malonyl-acyl-carrierprotein- + 10-methyl-dodecanoyl-ACP => CO2 + ACP + 12-methyl-3-oxo-tetra-decanoyl-ACP | cytosol | 2.3.1.0 | (1590_._199_._peg_._1614 or 1590_._199_._peg_._3322) and 1590_._199_._peg_._3318 | -
12-methyl-3-oxo-tetra-decanoyl-ACP:NADP+ oxidoreductase | NADPH + H+ + 12-methyl-3-oxo-tetra-decanoyl-ACP => NADP + 12-methyl-3-hydroxy-tetra-decanoyl-ACP | cytosol | 1.1.1.0 | - | -